Path2Models BMID000000141292: Phenylalanine metabolism
Organism: Corynebacterium diphtheriae (strain PW8)
14 reactions and 11 genes.
The model assigns no subsystems; reactions are grouped by the KEGG pathway of their KEGG reaction, so a group may be only a fragment of its pathway. Arrows are two-way because the pipeline did not curate directions.

- 2-oxoglutarate + L-phenylalanine <-> keto-phenylpyruvate + L-glutamate in the intracellular. L-Phenylalanine:2-oxoglutarate aminotransferase (EC 2.6.1.1, 2.6.1.24, 2.6.1.42, 2.6.1.5, 2.6.1.57, 2.6.1.58, 2.6.1.60, 2.6.1.7, 2.6.1.9), encoded by CDPW8_0139 or CDPW8_1554 or CDPW8_1673 or MetaCyc_GHZP_277_MONOMER.
- H2O + NAD(+) + L-phenylalanine <-> H(+) + NADH(2-) + NH4(+) + keto-phenylpyruvate in the intracellular. L-phenylalanine:NAD+ oxidoreductase (deaminating) (EC 1.4.1.20, 1.4.1.9), encoded by CDPW8_0139 or CDPW8_1554 or CDPW8_1673.
- H(+) + NADH(2-) + 3-oxoadipyl-CoA(5-) <-> 3-hydroxyadipyl-CoA + NAD(+) in the intracellular. (S)-3-hydroxyacyl-CoA:NAD+ oxidoreductase (EC 1.1.1.157, 1.1.1.35), no gene assigned.
- H2O + 2,3-didehydroadipoyl-CoA <-> 3-hydroxyadipyl-CoA in the intracellular. (3S)-3-hydroxyacyl-CoA hydro-lyase (EC 4.2.1.17), encoded by CDPW8_0785.
- H(+) + NADH(2-) + acetyl-CoA(4-) <-> CoA + acetaldehyde + NAD(+) in the intracellular. acetaldehyde:NAD+ oxidoreductase (CoA-acetylating) (EC 1.2.1.10), encoded by MetaCyc_GHZP_2119_MONOMER or MetaCyc_GHZP_2364_MONOMER.
- H(+) + NADH(2-) + phenylacetaldehyde <-> 2-phenylethanol + NAD(+) in the intracellular. Phenylethylalcohol:NAD+ oxidoreductase (EC 1.1.1.1, 1.1.1.90), encoded by MetaCyc_GHZP_2118_MONOMER.
- H2O + dioxygen + L-phenylalanine <-> NH4(+) + keto-phenylpyruvate + hydrogen peroxide in the intracellular. L-Phenylalanine:oxygen oxidoreductase (deaminating) (EC 1.4.3.2), encoded by CDPW8_0139 or CDPW8_1554 or CDPW8_1673.
- pyruvate + L-phenylalanine <-> keto-phenylpyruvate + L-alanine zwitterion in the intracellular. L-phenylalanine:pyruvate aminotransferase (EC 2.6.1.58), encoded by CDPW8_0139 or CDPW8_1554 or CDPW8_1673.
- benzoate + glycine <-> N-benzoylglycine + H2O in the intracellular. N-Benzoylglycine amidohydrolase (EC 3.5.1.32), encoded by CDPW8_1540.
- H2O + oxepin-CoA <-> 3-oxo-5,6-dehydrosuberyl-CoA semialdehyde in the intracellular. 2-oxepin-2(3H)-ylideneacetyl-CoA hydrolyase (EC 3.7.1.16), no gene assigned.
- H2O + 3-oxo-5,6-dehydrosuberyl-CoA semialdehyde + NADP(+) <-> 2 H(+) + 3-oxo-5,6-dehydrosuberyl-CoA + NADPH in the intracellular. 3-oxo-5,6-dehydrosuberyl-CoA semialdehyde:NADP+ oxidoreductase (EC 1.17.1.7), no gene assigned.
- oxepin-CoA <-> 2-(1,2-epoxy-1,2-dihydrophenyl)acetyl-CoA in the intracellular. 2-(1,2-epoxy-1,2-dihydrophenyl)acetyl-CoA isomerase (EC 5.3.3.18), encoded by MetaCyc_GHZP_869_MONOMER.
- H2O + 2-(1,2-epoxy-1,2-dihydrophenyl)acetyl-CoA + NADP(+) <-> H(+) + dioxygen + phenylacetyl-CoA(4-) + NADPH in the intracellular. phenylacetyl-CoA:oxygen oxidoreductase (1,2-epoxidizing) (EC 1.14.13.149), encoded by MetaCyc_GHZP_712_MONOMER.
- diphosphate(3-) + AMP + phenylacetyl-CoA(4-) <-> CoA + ATP + phenylacetate in the intracellular. Phenylacetate:CoA ligase (EC 6.2.1.-, 6.2.1.30), no gene assigned.